AGORA2 Escherichia coli 2735000: Methane metabolism
Organism: Escherichia coli 2735000
5 reactions and 8 genes.

- D-arabino-6-Phospho-hex-3-ulose ⇌ D-Fructose 6-phosphate in the cytosol. 6-phospho-3-hexuloisomerase (EC 5.3.1.27), encoded by WP_001390791.1 or EC2735000_RS20070 or WP_001362098.1 or WP_001465685.1. MetaNetX MNXR85335.
- alpha,beta-Dihydroxyethyl-ThDP + formaldehyde ⇌ glycerone + proton + Thiamine diphosphate in the cytosol. alpha,beta-Dihydroxyethyl-TPP:formaldehyde glycolaldehydetransferase, encoded by WP_000006822.1.
- formaldehyde + D-xylulose 5-phosphate(2-) ⇌ glycerone + Glyceraldehyde 3-phosphate in the cytosol. D-Xylulose-5-phosphate:formaldehyde glycolaldehydetransferase, encoded by WP_000006822.1.
- hydroxymethylglutathione + Nicotinamide adenine dinucleotide ⇌ S-formylglutathionate(1-) + proton + Nicotinamide adenine dinucleotide - reduced in the cytosol. formaldehyde dehydrogenase (EC 1.1.1, 1.1.1.284), encoded by WP_000842102.1 or EC2735000_RS01745. MetaNetX MNXR2062.
- S-(hydroxymethyl)glutathione(1-) + Nicotinamide adenine dinucleotide phosphate ⇌ S-formylglutathionate(1-) + proton + Nicotinamide adenine dinucleotide phosphate - reduced in the cytosol. S-(hydroxymethyl)glutathione:NADP+ oxidoreductase (EC 1.1.1.284), encoded by WP_000646150.1 or (WP_000842102.1 or EC2735000_RS01745). MetaNetX MNXR8605.